One subsystem of iJN678_acetate_mutant (SBGlab/PROMICON), a genome-scale metabolic model of an organism or community that the file does not name: 3 reactions and 3 genes.
The model file names no subsystems; reactions are grouped by the subsystem or pathway that their identifiers have in BiGG, VMH, KEGG or MetaCyc, so a group may be only a fragment of its pathway.

1. L-alanine dehydrogenase, EC 1.4.1.1
   H+ + Nicotinamide adenine dinucleotide - reduced + Pyruvate + Ammonium -> H2O + Nicotinamide adenine dinucleotide + L-Alanine  (cytosol)
   Genes: SGL_RS02960

2. PUTA3, EC 1.2.1.88, 1.5.1.12
   H2O + Nicotinamide adenine dinucleotide + L-Glutamate 5-semialdehyde -> 2 H+ + Nicotinamide adenine dinucleotide - reduced + L-Glutamate  (cytosol)
   Genes: SGL_RS11170

3. Ornithine transacetylase, EC 2.3.1.35
   L-Glutamate + N2-Acetyl-L-ornithine <-> N-Acetyl-L-glutamate + Ornithine  (cytosol)
   Genes: SGL_RS10330

Subsystem: Amino Acid Metabolism